Thiamine metabolism in Staphylococcus aureus M0978
Subsystem of AGORA2 Staphylococcus aureus M0978, a genome-scale metabolic model of Staphylococcus aureus M0978, version 2.01. It holds 12 reactions and 9 genes.

- 5-amino-1-(5-phospho-D-ribosyl)imidazole + H2O => 4-Amino-5-hydroxymethyl-2-methylpyrimidine + glycolaldehyde + 0.5 O2 + phosphate in the cytosol. 4-amino-5-hydroxymethyl-2-methylpyrimidine synthetase, no gene assigned.
- 4-Amino-5-hydroxymethyl-2-methylpyrimidine + ATP => 4-Amino-2-methyl-5-phosphomethylpyrimidine + ADP + H+ in the cytosol. hydroxymethylpyrimidine kinase (ATP) (EC 2.7.1.49), encoded by WUO_RS12630.
- 4-Amino-2-methyl-5-phosphomethylpyrimidine + ATP => 2-Methyl-4-amino-5-hydroxymethylpyrimidine diphosphate + ADP in the cytosol. phosphomethylpyrimidine kinase (EC 2.7.4.7), encoded by 1169257.3.1693_18.peg.
- 2-Methyl-4-amino-5-hydroxymethylpyrimidine diphosphate + 4-Methyl-5-(2-phosphoethyl)-thiazole + H+ => Diphosphate + Thiamin monophosphate in the cytosol. thiamine-phosphate diphosphorylase (EC 2.5.1.3), encoded by WUO_RS12620.
- H2O + Thiamin monophosphate => phosphate + Thiamin in the cytosol. Thiamin Phosphatase (EC 3.1.3.1, 3.1.3.100, 3.1.3.2), no gene assigned.
- ATP + Thiamin => AMP + H+ + Thiamine diphosphate in the cytosol. Thiamin Pyrophosphokinase (Ec 2.7.6.2), encoded by WUO_RS07970.
- H2O + Thiamin => 4-Amino-5-hydroxymethyl-2-methylpyrimidine + 4-Methyl-5-(2-hydroxyethyl)-thiazole + H+ in the cytosol. thiaminase (EC 3.5.99.2), encoded by WUO_RS12635.
- 4-Methyl-5-(2-hydroxyethyl)-thiazole + ATP => 4-Methyl-5-(2-phosphoethyl)-thiazole + ADP + H+ in the cytosol. hydroxyethylthiazole kinase (EC 2.7.1.50), encoded by WUO_RS12625.
- 2-Methyl-4-amino-5-hydroxymethylpyrimidine diphosphate + 4-Methyl-5-[2-(phosphonooxy)ethyl]-1,3-thiazole-2-carboxylate + 2 H+ <=> CO2 + Diphosphate + Thiamin monophosphate in the cytosol. Thiamine-phosphate diphosphorylase, encoded by 1169257.3.1691_5.peg.
- 5-amino-1-(5-phospho-D-ribosyl)imidazole + H2O + NAD+ => 4-Amino-2-methyl-5-phosphomethylpyrimidine + 2 Formate + 3 H+ + NADH in the cytosol. 4-amino-2-methyl-5-phosphomethylpyrimidine synthetase, no gene assigned.
- Adenylyl-[ThiS protein] + S-sulfanylcysteine-[IscS protein] + NADPH <=> AMP + HS-[IscS protein] + NADP+ + Thiocarboxy-[ThiS protein] in the cytosol. tRNA uracil 4-sulfurtransferase, encoded by 1169257.3.1333_21.peg.
- ATP + L-cysteine + 1-deoxy-D-xylulose 5-phosphate + L-tyrosine => 4-Hydroxy-benzyl alcohol + 4-Methyl-5-(2-phosphoethyl)-thiazole + L-alanine + AMP + CO2 + H2O + H+ + Diphosphate in the cytosol. thiazole phosphate synthesis, encoded by unknown genes and WUO_RS10255 and unknown gene.

Genes: WUO_RS12625, WUO_RS12630, 1169257.3.1693_18.peg, 1169257.3.1333_21.peg, WUO_RS10255, WUO_RS07970, WUO_RS12635, WUO_RS12620, 1169257.3.1691_5.peg